# Cardiolipin Biosynthesis CL(i-13:0/i-24:0/a-17:0/i-21:0) (SMP0060571, PW061521)

Organism: Homo sapiens
Category: Disease

## Summary
Cardiolipin (CL) is an important component of the inner mitochondrial membrane where it constitutes about 20% of the total lipid composition. It is essential for the optimal function of numerous enzymes that are involved in mitochondrial energy metabolism. (Wikipedia) Cardiolipin biosynthesis occurs mainly in the mitochondria, but there also exists an alternative synthesis route for CDP-diacylglycerol that takes place in the endoplasmic reticulum. This second route may supplement this pathway. All membrane-localized enzymes are coloured dark green in the image. First, dihydroxyacetone phosphate (or glycerone phosphate) from glycolysis is used by the cytosolic enzyme glycerol-3-phosphate dehydrogenase [NAD(+)] to synthesize sn-glycerol 3-phosphate. Second, the mitochondrial outer membrane enzyme glycerol-3-phosphate acyltransferase esterifies an acyl-group to the sn-1 position of sn-glycerol 3-phosphate to form 1-acyl-sn-glycerol 3-phosphate (lysophosphatidic acid or LPA). Third, the enzyme 1-acyl-sn-glycerol-3-phosphate acyltransferase converts LPA into phosphatidic acid (PA or 1,2-diacyl-sn-glycerol 3-phosphate) by esterifying an acyl-group to the sn-2 position of the glycerol backbone. PA is then transferred to the inner mitochondrial membrane to continue cardiolipin synthesis. Fourth, magnesium-dependent phosphatidate cytidylyltransferase catalyzes the conversion of PA into CDP-diacylglycerol. Fifth, CDP-diacylglycerol--glycerol-3-phosphate 3-phosphatidyltransferase synthesizes phosphatidylglycerophosphate (PGP). Sixth, phosphatidylglycerophosphatase and protein-tyrosine phosphatase dephosphorylates PGP to form phosphatidylglycerol (PG). Last, cardiolipin synthase catalyzes the synthesis of cardiolipin by transferring a phosphatidyl group from a second CDP-diacylglycerol to PG. It requires a divalent metal cation cofactor. Newly synthesized cardiolipins undergo remodeling, a process carried out by the enzyme tafazzin. A mutated tafazzin gene disrupts this post-synthetic remodeling and causes Barth syndrome (BTHS), an X-linked human disease (PMID: 16973164). BTHS patients seem to lack acyl specificity and consequently, many potential cardiolipin species can exist (PMID: 16226238).

## Steps
1. NADH + Dihydroxyacetone phosphate + Hydrogen Ion => NAD + Glycerol 3-phosphate; enzyme: Glycerol-3-phosphate dehydrogenase [NAD(+)], cytoplasmic (GPD1)
2. Isotridecanoyl-CoA + Glycerol 3-phosphate => Coenzyme A + LPA(i-13:0/0:0); enzyme: Glycerol-3-phosphate acyltransferase 1, mitochondrial (GPAM)
3. Isotetracosanoyl-CoA + LPA(i-13:0/0:0) => Coenzyme A + PA(i-13:0/i-24:0); enzyme: 1-acyl-sn-glycerol-3-phosphate acyltransferase epsilon (AGPAT5)
4. Cytidine triphosphate + PA(i-13:0/i-24:0) => CDP-DG(i-13:0/i-24:0) + Pyrophosphate; enzyme: Phosphatidate cytidylyltransferase 2 (CDS2); EC 2.7.7.41
5. CDP-DG(i-13:0/i-24:0) + Glycerol 3-phosphate => Cytidine monophosphate + PGP(i-13:0/i-24:0); enzyme: CDP-diacylglycerol--glycerol-3-phosphate 3-phosphatidyltransferase, mitochondrial (PGS1); EC 2.7.8.5
6. Water + PGP(i-13:0/i-24:0) => PG(i-13:0/i-24:0) + Phosphate; enzyme: Phosphatidylglycerophosphatase and protein-tyrosine phosphatase 1 (PTPMT1)
7. CDP-DG(a-17:0/i-21:0) + PG(i-13:0/i-24:0) => Cytidine monophosphate + CL(i-13:0/i-24:0/a-17:0/i-21:0); enzyme: Cardiolipin synthase (CRLS1)

## Linked pathways
Glycolysis via Dihydroxyacetone phosphate

## Proteins
Phosphatidate cytidylyltransferase 2 (CDS2, O95674); Cardiolipin synthase (CRLS1, Q9UJA2); CDP-diacylglycerol--glycerol-3-phosphate 3-phosphatidyltransferase, mitochondrial (PGS1, Q32NB8); Glycerol-3-phosphate acyltransferase 1, mitochondrial (GPAM, Q9HCL2); Glycerol-3-phosphate dehydrogenase [NAD(+)], cytoplasmic (GPD1, P21695); Phosphatidylglycerophosphatase and protein-tyrosine phosphatase 1 (PTPMT1, Q8WUK0); 1-acyl-sn-glycerol-3-phosphate acyltransferase epsilon (AGPAT5, Q9NUQ2)

## Metabolites
CDP-DG(a-17:0/i-21:0); CDP-DG(i-13:0/i-24:0); CL(i-13:0/i-24:0/a-17:0/i-21:0); Coenzyme A; Cytidine monophosphate; Cytidine triphosphate; Dihydroxyacetone phosphate; Glycerol 3-phosphate; Hydrogen Ion; Isotetracosanoyl-CoA; Isotridecanoyl-CoA; LPA(i-13:0/0:0); NAD; NADH; PA(i-13:0/i-24:0); PG(i-13:0/i-24:0); PGP(i-13:0/i-24:0); Phosphate; Pyrophosphate; Water

## References
PMID 16678169, PMID 21173190, PMID 22409430, PMID 18238778, PMID 16460752, PMID 24549054, PMID 7772607, PMID 14702039, PMID 17974005